SRR9222194.asm1 (Gibbons-Lab/2021_microbiome_course_data): Transport
Organism: an organism or community that the file does not name
142 reactions and 90 genes.
The model file names no subsystems; reactions are grouped by the subsystem or pathway that their identifiers have in BiGG, VMH, KEGG or MetaCyc, so a group may be only a fragment of its pathway.

1. 2 Phosphoglycolate transport inout via proton symport (2PGLYCt6)
   2-Phosphoglycolate [extracellular space] + H+ [extracellular space] <-> 2-Phosphoglycolate [cytosol] + H+ [cytosol]
   MetaNetX MNXR94822

2. 3  AMP transport inout via proton symport (3AMPt6)
   3 AMP [extracellular space] + H+ [extracellular space] -> 3 AMP [cytosol] + H+ [cytosol]
   MetaNetX MNXR94856

3. 3  CMP transport in via proton symport (3CMPt6)
   3 CMP [extracellular space] + H+ [extracellular space] -> 3 CMP [cytosol] + H+ [cytosol]
   MetaNetX MNXR94860

4. 3 methylbutanoic acid transport H symport (3MBAt6)
   3 methylbutanoic acid [cytosol] + H+ [cytosol] <-> 3 methylbutanoic acid [extracellular space] + H+ [extracellular space]

5. 3  UMP transport in via proton symport (3UMPt6)
   3 UMP [extracellular space] + H+ [extracellular space] -> 3 UMP [cytosol] + H+ [cytosol]
   MetaNetX MNXR94982

6. MNXR68734 (4HBAt)
   4-Hydroxy-benzyl alcohol [extracellular space] <-> 4-Hydroxy-benzyl alcohol [cytosol]

7. Trans-4-Hydroxy-L-proline transport (transport mechanism unknown - evidence from biolog data) (4HPRO_LT_Et)
   Trans 4 Hydroxy L proline [extracellular space] <-> Trans 4 Hydroxy L proline [cytosol]

8. 5 Methylthio D ribose transport inout via proton symport (5MTRt2)
   5-Methylthio-D-ribose [extracellular space] + H+ [extracellular space] -> 5-Methylthio-D-ribose [cytosol] + H+ [cytosol]
   MetaNetX MNXR95090

9. Adenosine transport in via proton symport (ADNt2)
   Adenosine [extracellular space] + H+ [extracellular space] -> Adenosine [cytosol] + H+ [cytosol]
   Genes: k141_804_30
   Rhea 29987, 29988; MetaNetX MNXR95461

10. L-alanine transport via ABC system (ALAabc)
   L-Alanine [extracellular space] + ATP [cytosol] + H2O [cytosol] -> ADP [cytosol] + L-Alanine [cytosol] + H+ [cytosol] + Phosphate [cytosol]
   Genes: k141_456_39 or k141_552_35 or k141_681_337 or k141_681_340
   MetaNetX MNXR95703

11. D-Allose transport (transport mechanism unknown - evidence from biolog data) (ALL_D_Et)
   D-Allose [extracellular space] <-> D-Allose [cytosol]

12. L-arabinose transport via proton symport (ARBt2r)
   L-Arabinose [extracellular space] + H+ [extracellular space] -> L-Arabinose [cytosol] + H+ [cytosol]
   Genes: k141_279_68 or k141_650_54
   MetaNetX MNXR95936

13. L asparagine reversible transport via proton symport (ASNt2r)
   L-Asparagine [extracellular space] + H+ [extracellular space] -> L-Asparagine [cytosol] + H+ [cytosol]
   Genes: k141_456_27
   MetaNetX MNXR96066

14. L-aspartate transport via ABC system (ASPabc), EC 3.6.3.21
   L-Aspartate [extracellular space] + ATP [cytosol] + H2O [cytosol] -> ADP [cytosol] + L-Aspartate [cytosol] + H+ [cytosol] + Phosphate [cytosol]
   Genes: k141_403_444 or k141_456_39 or k141_552_35 or k141_681_340
   Rhea 29039, 29040; MetaNetX MNXR96103

15. L aspartate reversible transport via proton symport (ASPt2r)
   L-Aspartate [extracellular space] + H+ [extracellular space] -> L-Aspartate [cytosol] + H+ [cytosol]
   Genes: k141_456_27
   MetaNetX MNXR96106

16. Biotin ABC transporter (BTNt)
   ATP [cytosol] + Biotin [extracellular space] + H2O [cytosol] -> ADP [cytosol] + Biotin [cytosol] + H+ [cytosol] + Phosphate [cytosol]
   Genes: k141_795_178

17. Calcium efflux  via ABC system (CA2abc1), EC 3.6.3.8
   ATP [cytosol] + Calcium [cytosol] + H2O [cytosol] -> ADP [cytosol] + Calcium [extracellular space] + H+ [cytosol] + Phosphate [cytosol]
   Genes: k141_681_180
   Rhea 18105, 18106; MetaNetX MNXR96435

18. Cytochrome c peroxidase (CCPpp)
   2 Ferrocytochrome c C42H53FeN8O6S2 [cytosol] + Hydrogen peroxide [periplasm] -> 2 Ferricytochrome c C42H52FeN8O6S2 [cytosol] + 2 H2O [periplasm]
   Genes: k141_403_171

19. Cadmium transport out via ABC system (CD2abc1), EC 3.6.3.3, 3.6.3.46
   ATP [cytosol] + Cadmium [cytosol] + H2O [cytosol] -> ADP [cytosol] + Cadmium [extracellular space] + H+ [cytosol] + Phosphate [cytosol]
   Genes: k141_392_28 or k141_403_31
   Rhea 12132, 12133; MetaNetX MNXR96495

20. Cellobiose transport via ATP transporter (CELLBabc)
   ATP [cytosol] + Cellobiose [extracellular space] + H2O [cytosol] -> ADP [cytosol] + Cellobiose [cytosol] + H+ [cytosol] + Phosphate [cytosol]
   Genes: k141_681_340
   MetaNetX MNXR96587

21. Choline sulfate transport in via ABC system (CHOLSabc_1)
   ATP [cytosol] + Choline sulfate [extracellular space] + H2O [cytosol] -> ADP [cytosol] + Choline sulfate [cytosol] + H+ [cytosol] + Phosphate [cytosol]
   Genes: k141_279_106
   MetaNetX MNXR96706

22. L-carnitine transport via ABC system (CRNabc)
   ATP [cytosol] + L-Carnitine [extracellular space] + H2O [cytosol] -> ADP [cytosol] + L-Carnitine [cytosol] + H+ [cytosol] + Phosphate [cytosol]
   Genes: k141_279_106 or k141_456_155
   Rhea 38719, 38720; MetaNetX MNXR96905

23. L-cysteine transport via ABC system (CYSabc), EC 3.6.3.21
   ATP [cytosol] + L-Cysteine [extracellular space] + H2O [cytosol] -> ADP [cytosol] + L-Cysteine [cytosol] + H+ [cytosol] + Phosphate [cytosol]
   Genes: k141_403_444 or k141_456_39 or k141_552_35 or k141_681_340
   Rhea 29783, 29784; MetaNetX MNXR97025

24. Cytidine transport in via proton symport (CYTDt2)
   Cytidine [extracellular space] + H+ [extracellular space] -> Cytidine [cytosol] + H+ [cytosol]
   Genes: k141_804_30
   Rhea 29983, 29984; MetaNetX MNXR97044

25. Major Facilitator(MFS) TCDB:2.A.1.14.6 (Clt)
   Chloride [extracellular space] <-> Chloride [cytosol]
   Genes: k141_422_41
   Rhea 29823, 29824; MetaNetX MNXR96797

26. D-alanine transport via proton symport (DALAt2r)
   D-Alanine [extracellular space] + H+ [extracellular space] -> D-Alanine [cytosol] + H+ [cytosol]
   Genes: k141_810_124
   Rhea 28903, 28904; MetaNetX MNXR97135

27. Dodecanoate transport via proton symport (DDCAt2pp)
   Dodecanoate (n-C12:0) [periplasm] + H+ [periplasm] -> Dodecanoate (n-C12:0) [cytosol] + H+ [cytosol]
   MetaNetX MNXR97210

28. Dextrin transport in via proton symport (DEXTRINt2)
   Dextrin [extracellular space] + H+ [extracellular space] -> Dextrin [cytosol] + H+ [cytosol]
   MetaNetX MNXR97260

29. 5-Deoxy-D-ribose transport by diffusion (DRIBtex_1)
   5'-deoxyribose [cytosol] -> 5'-deoxyribose [extracellular space]

30. S-methyl-5-thio-D-ribose 1-phosphate transport via diffusion (DRU1Ptex)
   5-Methylthio-5-deoxy-D-ribulose 1-phosphate [cytosol] -> 5-Methylthio-5-deoxy-D-ribulose 1-phosphate [extracellular space]

31. D-serine transport via proton symport (DSERt2)
   H+ [extracellular space] + D-Serine [extracellular space] -> H+ [cytosol] + D-Serine [cytosol]
   Genes: k141_810_124
   MetaNetX MNXR97798

32. 1-deoxy-d-xyluose transport (DXYLUDtex)
   1-deoxy-D-xylulose [extracellular space] <-> 1-deoxy-D-xylulose [periplasm]
   Rhea 28446, 28447; MetaNetX MNXR97833

33. Iron (II) transport via ABC system (FE2abc)
   ATP [cytosol] + Fe2+ [extracellular space] + H2O [cytosol] -> ADP [cytosol] + Fe2+ [cytosol] + H+ [cytosol] + Phosphate [cytosol]
   Genes: k141_403_139 or k141_795_216 or (k141_251_1 and k141_403_139) or (k141_403_139 and k141_426_6)
   MetaNetX MNXR99504

34. Iron transport from ferric-dicitrate via ABC system (FE3DCITabc)
   ATP [cytosol] + Fe(III)dicitrate [extracellular space] + H2O [cytosol] -> ADP [cytosol] + 2 Citrate [cytosol] + Iron (Fe3+) [cytosol] + H+ [cytosol] + Phosphate [cytosol]
   Genes: k141_251_1

35. Iron (III) transport via ABC system (FE3abc), EC 3.6.3.30
   ATP [cytosol] + Iron (Fe3+) [extracellular space] + H2O [cytosol] -> ADP [cytosol] + Iron (Fe3+) [cytosol] + H+ [cytosol] + Phosphate [cytosol]
   Genes: k141_375_26 or k141_403_139 or k141_426_6 or k141_426_7 or k141_434_67 or k141_563_5 or k141_563_6 or k141_795_201 or (k141_403_139 and k141_426_6) or (k141_403_139 and k141_563_5) or (k141_426_6 and k141_426_7) or (k141_426_6 and k141_563_6) or (k141_426_7 and k141_563_5) or (k141_563_5 and k141_563_6)
   Rhea 12332, 12333; MetaNetX MNXR99525

36. Iron  III  dicitrate transport via ABC system (FEDCabc)
   ATP [cytosol] + 2 Citrate [extracellular space] + Iron (Fe3+) [extracellular space] + H2O [cytosol] -> ADP [cytosol] + 2 Citrate [cytosol] + Iron (Fe3+) [cytosol] + H+ [cytosol] + Phosphate [cytosol]
   Genes: k141_348_1 or k141_426_7 or k141_795_198 or (k141_348_1 and k141_426_6) or (k141_426_6 and k141_426_7) or (k141_563_5 and k141_822_201)
   MetaNetX MNXR99538

37. D-fructose transport in via proton symport (periplasm) (FRUt3)
   D-Fructose [periplasm] + H+ [periplasm] -> D-Fructose [cytosol] + H+ [cytosol]
   Genes: k141_650_54
   MetaNetX MNXR99664

38. L-Fucose transport (transport mechanism unknown - evidence from biolog data) (FUC_L_Et)
   L-Fucose [extracellular space] <-> L-Fucose [cytosol]

39. Galactose transport via PTS (GALpts)
   D-Galactose [extracellular space] + Phosphoenolpyruvate [cytosol] <-> D-Galactose 6-phosphate [cytosol] + Pyruvate [cytosol]

40. D galactose transport in via proton symport (GALt2)
   D-Galactose [extracellular space] + H+ [extracellular space] -> D-Galactose [cytosol] + H+ [cytosol]
   Genes: k141_279_114 or k141_650_54
   Rhea 29019, 29020; MetaNetX MNXR100026

41. D gluconate transport via proton symport (GLCNt2ir)
   D Gluconate [extracellular space] + H+ [extracellular space] -> D Gluconate [cytosol] + H+ [cytosol]
   Genes: k141_795_78
   Rhea 28831, 28832; MetaNetX MNXR100209

42. L-glutamine transport via ABC system (GLNabc), EC 3.6.3.21
   ATP [cytosol] + L-Glutamine [extracellular space] + H2O [cytosol] -> ADP [cytosol] + L-Glutamine [cytosol] + H+ [cytosol] + Phosphate [cytosol]
   Genes: k141_403_444 or k141_434_78 or k141_456_39 or k141_552_35 or k141_681_340 or k141_810_137
   Rhea 29895, 29896; MetaNetX MNXR100258

43. Glucan transport via ATP transporter (GLUCAN2abc)
   ATP [cytosol] + Beta-1,3/1,4-glucan (Barley, n=6, Glc beta1->3,4 Glc) [extracellular space] + H2O [cytosol] -> ADP [cytosol] + Beta-1,3/1,4-glucan (Barley, n=6, Glc beta1->3,4 Glc) [cytosol] + H+ [cytosol] + Phosphate [cytosol]
   MetaNetX MNXR100279

44. Glucan transport via ATP transporter (GLUCANabc)
   ATP [cytosol] + Beta-1,3/1,4-glucan (Barley, n=4, Glc beta1->3,4 Glc) [extracellular space] + H2O [cytosol] -> ADP [cytosol] + Beta-1,3/1,4-glucan (Barley, n=4, Glc beta1->3,4 Glc) [cytosol] + H+ [cytosol] + Phosphate [cytosol]
   MetaNetX MNXR100280

45. L-glutamate transport via ABC system (GLUabc), EC 3.6.3.21
   ATP [cytosol] + L-Glutamate [extracellular space] + H2O [cytosol] -> ADP [cytosol] + L-Glutamate [cytosol] + H+ [cytosol] + Phosphate [cytosol]
   Genes: k141_403_444 or k141_434_78 or k141_456_39 or k141_552_35 or k141_681_340
   Rhea 29035, 29036; MetaNetX MNXR100299

46. Glycine betaine transport via ABC system (GLYBabc)
   ATP [cytosol] + Glycine betaine [extracellular space] + H2O [cytosol] -> ADP [cytosol] + Glycine betaine [cytosol] + H+ [cytosol] + Phosphate [cytosol]
   Genes: k141_279_106 or k141_456_155 or k141_681_337 or (k141_279_106 and k141_279_107) or (k141_279_106 and k141_279_107 and k141_279_108) or (k141_279_106 and k141_279_107 and k141_795_119)
   Rhea 32783, 32784; MetaNetX MNXR100314

47. Glycine transport via ABC system (GLYabcpp)
   ATP [cytosol] + Glycine [periplasm] + H2O [cytosol] -> ADP [cytosol] + Glycine [cytosol] + H+ [cytosol] + Phosphate [cytosol]
   Genes: k141_403_444 or k141_681_337
   MetaNetX MNXR100367

48. Glutathione transport (GTHRDt2_1)
   ATP [cytosol] + Reduced glutathione [extracellular space] + H2O [cytosol] -> ADP [cytosol] + Reduced glutathione [cytosol] + H+ [cytosol] + Phosphate [cytosol]
   Genes: k141_403_444

49. H2s transport (diffusion) (H2St1)
   Hydrogen sulfide [cytosol] <-> Hydrogen sulfide [extracellular space]
   Genes: none (spontaneous)
   MetaNetX MNXR100494

50. Bicarbonate transport via ABC (HCO3abc)
   ATP [cytosol] + H2O [cytosol] + Bicarbonate [extracellular space] -> ADP [cytosol] + H+ [cytosol] + Bicarbonate [cytosol] + Phosphate [cytosol]
   Genes: k141_552_49 and k141_795_118
   MetaNetX MNXR96227

51. Heme transport via ABC system (HEMEti), EC 3.6.3.41
   ATP [cytosol] + H2O [cytosol] + Protoheme [extracellular space] -> ADP [cytosol] + H+ [cytosol] + Protoheme [cytosol] + Phosphate [cytosol]
   Genes: k141_426_6
   Rhea 19261, 19262; MetaNetX MNXR100597

52. L-histidine transport via ABC system (HISabc), EC 3.6.3.21
   ATP [cytosol] + H2O [cytosol] + L-Histidine [extracellular space] -> ADP [cytosol] + H+ [cytosol] + L-Histidine [cytosol] + Phosphate [cytosol]
   Genes: k141_434_4 or k141_456_39 or k141_552_35 or k141_681_340
   Rhea 29891, 29892; MetaNetX MNXR100644

53. Hydroxymethl pyrimidine phosphate ABC transport (HMPPtr)
   4-Amino-5-hydroxymethyl-2-methylpyrimidine [extracellular space] + ATP [cytosol] + H2O [cytosol] -> 4-Amino-5-hydroxymethyl-2-methylpyrimidine [cytosol] + ADP [cytosol] + H+ [cytosol] + Phosphate [cytosol]
   Genes: k141_822_24

54. Na+/succinate symporter (HMR_9610)
   Sodium [extracellular space] + Succinate [extracellular space] -> Sodium [cytosol] + Succinate [cytosol]
   Genes: k141_650_149

55. Indoleacetaldehyde transport  extracellular (ID3ACALDt)
   Indole 3 acetaldehyde [cytosol] <-> Indole 3 acetaldehyde [extracellular space]
   MetaNetX MNXR100791

56. L-isoleucine transport via ABC system (ILEabc)
   ATP [cytosol] + H2O [cytosol] + L-Isoleucine [extracellular space] -> ADP [cytosol] + H+ [cytosol] + L-Isoleucine [cytosol] + Phosphate [cytosol]
   Genes: k141_456_39 or k141_552_35 or k141_681_337 or k141_681_340
   Rhea 29819, 29820; MetaNetX MNXR100821

57. Inositol transport in via ABC transport (INSTabc)
   ATP [cytosol] + H2O [cytosol] + Myo-Inositol [extracellular space] -> ADP [cytosol] + H+ [cytosol] + Myo-Inositol [cytosol] + Phosphate [cytosol]
   Genes: k141_434_78
   MetaNetX MNXR100846

58. Inositol transport in via proton symport (INSTt2)
   H+ [extracellular space] + Myo-Inositol [extracellular space] -> H+ [cytosol] + Myo-Inositol [cytosol]
   Genes: k141_650_54
   MetaNetX MNXR100841

59. Cysteate transport via ABC system (LCYSTabc)
   L-Cysteate [extracellular space] + ATP [cytosol] + H2O [cytosol] -> L-Cysteate [cytosol] + ADP [cytosol] + H+ [cytosol] + Phosphate [cytosol]
   Genes: k141_795_2
   MetaNetX MNXR101033

60. L-leucine transport via ABC system (LEUabc)
   ATP [cytosol] + H2O [cytosol] + L-Leucine [extracellular space] -> ADP [cytosol] + H+ [cytosol] + L-Leucine [cytosol] + Phosphate [cytosol]
   Genes: k141_456_39 or k141_552_35 or k141_681_337 or k141_681_340
   Rhea 29807, 29808; MetaNetX MNXR101054

61. L-leucine transport in via sodium symport (LEUt4rpp)
   L-Leucine [periplasm] + Sodium [periplasm] <-> L-Leucine [cytosol] + Sodium [cytosol]
   Rhea 29263, 29264; MetaNetX MNXR101056

62. L leucine reversible transport via proton symport (LEUt2r)
   H+ [extracellular space] + L-Leucine [extracellular space] -> H+ [cytosol] + L-Leucine [cytosol]
   Genes: k141_403_202
   MetaNetX MNXR101055

63. Lipoate transport via proton symport (LIPOPBt)
   H+ [extracellular space] + Lipoate [extracellular space] -> H+ [cytosol] + Lipoate [cytosol]
   Genes: k141_650_107

64. Laminoribiose transport via ABC-transporter (LMN2abc)
   ATP [cytosol] + H2O [cytosol] + Laminaribiose [extracellular space] -> ADP [cytosol] + H+ [cytosol] + Laminaribiose [cytosol] + Phosphate [cytosol]
   MetaNetX MNXR101099

65. Malate HNa lactate antiporter (MALt10)
   2 H+ [extracellular space] + L-Lactate [cytosol] + L-Malate [extracellular space] + Sodium [cytosol] -> 2 H+ [cytosol] + L-Lactate [extracellular space] + L-Malate [cytosol] + Sodium [extracellular space]
   Genes: k141_395_143 or k141_395_144
   MetaNetX MNXR101369

66. L malate reversible transport via proton symport (MALt2r)
   H+ [extracellular space] + L-Malate [extracellular space] -> H+ [cytosol] + L-Malate [cytosol]
   Genes: k141_456_27
   MetaNetX MNXR101372

67. Namalate symporter (MALt4)
   L-Malate [extracellular space] + Sodium [extracellular space] -> L-Malate [cytosol] + Sodium [cytosol]
   Genes: k141_650_149
   MetaNetX MNXR101368

68. Mannobiose transport via ABC transporter (MANBabc)
   ATP [cytosol] + H2O [cytosol] + Mannobiose (beta-1,4) [extracellular space] -> ADP [cytosol] + H+ [cytosol] + Mannobiose (beta-1,4) [cytosol] + Phosphate [cytosol]
   Genes: k141_681_340
   MetaNetX MNXR101393

69. Mannotriose transport via ABC transporter (MANTRabc)
   ATP [cytosol] + H2O [cytosol] + Mannotriose (beta-1,4) [extracellular space] -> ADP [cytosol] + H+ [cytosol] + Mannotriose (beta-1,4) [cytosol] + Phosphate [cytosol]
   Genes: k141_681_340
   MetaNetX MNXR101398

70. Mannotetraose transport via ABC transporter (MANTTRabc)
   ATP [cytosol] + H2O [cytosol] + Mannotetraose [extracellular space] -> ADP [cytosol] + H+ [cytosol] + Mannotetraose [cytosol] + Phosphate [cytosol]
   Genes: k141_681_340
   MetaNetX MNXR101399

71. L methionine R oxide transport via ABC system (METSRabc)
   ATP [cytosol] + H2O [cytosol] + L methionine R oxide [extracellular space] -> ADP [cytosol] + H+ [cytosol] + L methionine R oxide [cytosol] + Phosphate [cytosol]
   Genes: k141_279_106 or k141_456_115
   MetaNetX MNXR101487

72. L methionine S oxide transport via ABC system (METSabc)
   ATP [cytosol] + H2O [cytosol] + L Methionine S oxide [extracellular space] -> ADP [cytosol] + H+ [cytosol] + L Methionine S oxide [cytosol] + Phosphate [cytosol]
   Genes: k141_279_106 or k141_456_115
   MetaNetX MNXR101482

73. L-methionine transport via ABC system (METabc)
   ATP [cytosol] + H2O [cytosol] + L-Methionine [extracellular space] -> ADP [cytosol] + H+ [cytosol] + L-Methionine [cytosol] + Phosphate [cytosol]
   Genes: k141_279_106 or k141_434_78 or k141_456_115 or k141_456_39 or k141_552_35 or k141_681_340
   Rhea 29779, 29780; MetaNetX MNXR101489

74. Na+/fumarate symporter (MFUMt8)
   Fumarate [extracellular space] + Sodium [extracellular space] -> Fumarate [cytosol] + Sodium [cytosol]
   Genes: k141_650_149

75. Methanesulfonate transport via ABC system (MSO3abc)
   ATP [cytosol] + H2O [cytosol] + Methanesulfonate [extracellular space] -> ADP [cytosol] + H+ [cytosol] + Methanesulfonate [cytosol] + Phosphate [cytosol]
   Genes: k141_795_2
   MetaNetX MNXR101741

76. NADH: quinone oxidoreductas, NQR-type (NADHNQR)
   4 H+ [cytosol] + Sodium [cytosol] + Nicotinamide adenine dinucleotide - reduced [cytosol] + Ubiquinone-8 [cytosol] -> 3 H+ [periplasm] + Sodium [periplasm] + Nicotinamide adenine dinucleotide [cytosol] + Ubiquinol-8 [cytosol]
   Genes: k141_403_241 and k141_403_242 and k141_403_243 and k141_403_245 and k141_403_246
   MetaNetX MNXR101878

77. Potassium/sodium symport system (periplasm) (NAKt2pp)
   Potassium [periplasm] + Sodium [periplasm] -> Potassium [cytosol] + Sodium [cytosol]
   Genes: k141_650_58

78. Potassium transport via uniport (facilitated diffusion) (Kt1)
   Potassium [extracellular space] <-> Potassium [cytosol]
   Genes: k141_395_87
   Rhea 29463, 29464; MetaNetX MNXR100950

79. NAKtr
   Potassium [cytosol] + Sodium [extracellular space] -> Potassium [extracellular space] + Sodium [cytosol]
   Genes: k141_763_44
   MetaNetX MNXR101907

80. Potassium ABC transporter (Kabc), EC 3.6.3.10, 3.6.3.12
   ATP [cytosol] + H2O [cytosol] + Potassium [extracellular space] -> ADP [cytosol] + H+ [cytosol] + Potassium [cytosol] + Phosphate [cytosol]
   Genes: k141_375_240 or k141_375_241 or k141_650_41 or (k141_375_240 and k141_375_241)
   Rhea 16777, 16778; MetaNetX MNXR100657

81. Sodium proton antiporter (H:NA is 2) (NAt3_2)
   2 H+ [extracellular space] + Sodium [cytosol] -> 2 H+ [cytosol] + Sodium [extracellular space]
   Genes: (k141_212_48 and k141_422_21) or (k141_395_144 and k141_422_21)
   Rhea 29251, 29252; MetaNetX MNXR101915

82. OXAt_1
   Oxalate [extracellular space] <-> Oxalate [cytosol]

83. PIMEtr
   Pimelate [extracellular space] -> Pimelate [cytosol]
   MetaNetX MNXR102846

84. Phosphate transport via ABC system (PIabc), EC 3.6.3.27
   ATP [cytosol] + H2O [cytosol] + Phosphate [extracellular space] -> ADP [cytosol] + H+ [cytosol] + 2 Phosphate [cytosol]
   Genes: k141_395_12 or k141_681_361 or k141_681_362 or k141_681_363 or (k141_681_362 and k141_681_363) or (k141_241_4 and k141_681_361 and k141_681_363) or (k141_681_361 and k141_681_362 and k141_681_363) or (k141_395_12 and k141_681_361 and k141_681_362 and k141_681_363)
   Rhea 24440, 24441; MetaNetX MNXR102870

85. Phosphate transport in/out via three Na+ symporter (PIt7)
   3 Sodium [extracellular space] + Phosphate [extracellular space] -> 3 Sodium [cytosol] + Phosphate [cytosol]
   Genes: k141_822_113
   MetaNetX MNXR102874

86. Inorganic diphosphatase (sodium translocation) (PPANA)
   H2O [cytosol] + Sodium [cytosol] + Diphosphate [cytosol] -> H+ [cytosol] + Sodium [extracellular space] + 2 Phosphate [cytosol]
   Genes: k141_375_125
   MetaNetX MNXR103072

87. Diphosphate transport in via ABC system (PPIabc)
   ATP [cytosol] + H2O [cytosol] + Diphosphate [extracellular space] -> ADP [cytosol] + H+ [cytosol] + Phosphate [cytosol] + Diphosphate [cytosol]
   Genes: k141_395_12 and k141_681_361 and k141_681_362 and k141_681_363
   MetaNetX MNXR103111

88. L-proline transport via ABC system (PROabc)
   ATP [cytosol] + H2O [cytosol] + L-Proline [extracellular space] -> ADP [cytosol] + H+ [cytosol] + Phosphate [cytosol] + L-Proline [cytosol]
   Genes: k141_456_155 or k141_456_39 or k141_552_35 or k141_681_340 or (k141_279_106 and k141_279_107) or (k141_279_106 and k141_279_107 and k141_279_108)
   Rhea 29815, 29816; MetaNetX MNXR103210

89. Putrescine transport via ABC system (PTRCabc), EC 3.6.3.31
   ATP [cytosol] + H2O [cytosol] + Putrescine [extracellular space] -> ADP [cytosol] + H+ [cytosol] + Phosphate [cytosol] + Putrescine [cytosol]
   Genes: k141_434_67 or k141_563_6 or (k141_434_67 and k141_434_68 and k141_434_69) or (k141_434_67 and k141_434_69 and k141_434_70) or (k141_434_67 and k141_434_68 and k141_434_69 and k141_434_70)
   Rhea 29995, 29996; MetaNetX MNXR103338

90. Raffinose transport in via proton symport (RAFFINt2)
   H+ [extracellular space] + Raffinose [extracellular space] -> H+ [cytosol] + Raffinose [cytosol]
   MetaNetX MNXR103416

91. Riboflavin transport in via proton symport (RIBFLVt2)
   H+ [extracellular space] + Riboflavin C17H20N4O6 [extracellular space] -> H+ [cytosol] + Riboflavin C17H20N4O6 [cytosol]
   Genes: k141_795_178
   MetaNetX MNXR104030

92. SALCt
   Salicylate [extracellular space] <-> Salicylate [cytosol]

93. L-serine transport via ABC system (periplasm) (SERabcpp)
   ATP [cytosol] + H2O [cytosol] + L-Serine [periplasm] -> ADP [cytosol] + H+ [cytosol] + Phosphate [cytosol] + L-Serine [cytosol]
   Genes: k141_681_337
   MetaNetX MNXR104351

94. Siderophore Mediated Iron Acquisition: Staphyloferrin A transport via ABC (SMIA1abc)
   ATP [cytosol] + H2O [cytosol] + Iron bound extracellular staphyloferrin B [extracellular space] -> ADP [cytosol] + Fe2+ [cytosol] + H+ [cytosol] + Phosphate [cytosol] + Staphyloferrin B [cytosol]
   Genes: k141_251_1 and k141_403_139

95. STFRNBt
   Staphyloferrin B [cytosol] -> Staphyloferrin B [extracellular space]

96. Siderophore Mediated Iron Acquisition: Staphyloferrin B transport via ABC (SMIA2abc)
   ATP [cytosol] + H2O [cytosol] + Iron bound extracellular staphyloferrin A [extracellular space] -> ADP [cytosol] + Fe2+ [cytosol] + H+ [cytosol] + Phosphate [cytosol] + Staphyloferrin A [cytosol]
   Genes: k141_403_139 and k141_426_6

97. Siderophore Mediated Iron Acquisition: Staphyloferrin A export (SMIA1Eabc)
   ATP [cytosol] + H2O [cytosol] + Staphyloferrin A [cytosol] -> ADP [cytosol] + H+ [cytosol] + Phosphate [cytosol] + Staphyloferrin A [extracellular space]
   Genes: k141_251_1 and k141_403_139

98. Sulfate transport in via proton symport (SO4t2)
   H+ [extracellular space] + Sulfate [extracellular space] -> H+ [cytosol] + Sulfate [cytosol]
   Genes: k141_462_152
   Rhea 28574, 28575; MetaNetX MNXR104466

99. Spermidine transport via ABC system (SPMDabc), EC 3.6.3.31
   ATP [cytosol] + H2O [cytosol] + Spermidine [extracellular space] -> ADP [cytosol] + H+ [cytosol] + Phosphate [cytosol] + Spermidine [cytosol]
   Genes: k141_434_67 or k141_434_69 or (k141_434_67 and k141_434_68 and k141_434_69) or (k141_434_67 and k141_434_69 and k141_434_70) or (k141_434_67 and k141_434_68 and k141_434_69 and k141_434_70)
   Rhea 29999, 30000; MetaNetX MNXR104494

100. Sucrose ABC transporter (periplasm) (SUCRabcpp_syn)
   ATP [cytosol] + H2O [cytosol] + Sucrose [periplasm] -> ADP [cytosol] + H+ [cytosol] + Phosphate [cytosol] + Sucrose [cytosol]
   Genes: k141_279_106 and k141_279_107
   MetaNetX MNXR104639

101. Sulfate transport via ABC system (SULabc), EC 3.6.3.25
   ATP [cytosol] + H2O [cytosol] + Sulfate [extracellular space] -> ADP [cytosol] + H+ [cytosol] + Phosphate [cytosol] + Sulfate [cytosol]
   Genes: k141_462_152 or k141_747_128 or k141_795_119 or k141_810_137
   Rhea 10192, 10193; MetaNetX MNXR104655

102. Sulfur diffusion (St)
   Sulfur [extracellular space] <-> Sulfur [cytosol]
   Genes: none (spontaneous)
   MetaNetX MNXR138845

103. D-tartrate transport (transport mechanism unknown - evidence from biolog data) (TARTR_D_Et)
   D-tartrate [extracellular space] <-> D-tartrate [cytosol]

104. Taurine transport via ABC system (TAURabc), EC 3.6.3.36
   ATP [cytosol] + H2O [cytosol] + Taurine [extracellular space] -> ADP [cytosol] + H+ [cytosol] + Phosphate [cytosol] + Taurine [cytosol]
   Genes: k141_681_340 or k141_795_2 or (k141_795_118 and k141_795_119)
   Rhea 14613, 14614; MetaNetX MNXR104732

105. Thymidine transport in via proton symport (THMDt2)
   H+ [extracellular space] + Thymidine [extracellular space] -> H+ [cytosol] + Thymidine [cytosol]
   Genes: k141_804_30
   Rhea 29955, 29956; MetaNetX MNXR104818

106. Thiamine transport via ABC system (THMabc)
   ATP [cytosol] + H2O [cytosol] + Thiamin [extracellular space] -> ADP [cytosol] + H+ [cytosol] + Phosphate [cytosol] + Thiamin [cytosol]
   Genes: k141_822_24
   MetaNetX MNXR138862

107. L threonine reversible transport via proton symport (THRt2r)
   H+ [extracellular space] + L-Threonine [extracellular space] -> H+ [cytosol] + L-Threonine [cytosol]
   Genes: k141_798_45
   Rhea 28883, 28884; MetaNetX MNXR104850

108. Thiosulfate transport via ABC system (TSULabc), EC 3.6.3.25
   ATP [cytosol] + H2O [cytosol] + Thiosulfate [extracellular space] -> ADP [cytosol] + H+ [cytosol] + Phosphate [cytosol] + Thiosulfate [cytosol]
   Genes: k141_747_128 or k141_795_119
   Rhea 29871, 29872; MetaNetX MNXR104964

109. Tetradecanoate transport via proton symport (TTDCAt2pp)
   H+ [periplasm] + Tetradecanoate (n-C14:0) [periplasm] -> H+ [cytosol] + Tetradecanoate (n-C14:0) [cytosol]
   MetaNetX MNXR104971

110. Urate permease (URATEt_1)
   H+ [extracellular space] + Urate [extracellular space] -> H+ [cytosol] + Urate [cytosol]
   Genes: k141_795_266
   MetaNetX MNXR105146

111. Uracil transport in via proton symport (URAt2)
   H+ [extracellular space] + Uracil [extracellular space] -> H+ [cytosol] + Uracil [cytosol]
   Genes: k141_795_266
   Rhea 29239, 29240; MetaNetX MNXR105148

112. L-valine transport via ABC system (VALabc)
   ATP [cytosol] + H2O [cytosol] + L-Valine [extracellular space] -> ADP [cytosol] + H+ [cytosol] + Phosphate [cytosol] + L-Valine [cytosol]
   Genes: k141_456_39 or k141_552_35 or k141_681_337 or k141_681_340
   Rhea 29803, 29804; MetaNetX MNXR105187

113. L valine reversible transport via proton symport (VALt2r)
   H+ [extracellular space] + L-Valine [extracellular space] -> H+ [cytosol] + L-Valine [cytosol]
   Genes: k141_403_202
   MetaNetX MNXR105188

114. Xanthine transport in via proton symport (XANt2)
   H+ [extracellular space] + Xanthine [extracellular space] -> H+ [cytosol] + Xanthine [cytosol]
   Genes: k141_795_266
   Rhea 29663, 29664; MetaNetX MNXR105227

115. Xylotriose ABC transport (XYL3abc)
   ATP [cytosol] + H2O [cytosol] + Xylotriose [extracellular space] -> ADP [cytosol] + H+ [cytosol] + Phosphate [cytosol] + Xylotriose [cytosol]
   Genes: k141_552_49
   MetaNetX MNXR105250

116. Oligo-xylan ABC transport (XYLANabc)
   ATP [cytosol] + H2O [cytosol] + Xylan (4 backbone units, 1 glcur side chain) [extracellular space] -> ADP [cytosol] + H+ [cytosol] + Phosphate [cytosol] + Xylan (4 backbone units, 1 glcur side chain) [cytosol]
   Genes: k141_552_49
   MetaNetX MNXR105251

117. Xylobiose ABC transport (XYLBabc)
   ATP [cytosol] + H2O [cytosol] + Xylobiose [extracellular space] -> ADP [cytosol] + H+ [cytosol] + Phosphate [cytosol] + Xylobiose [cytosol]
   Genes: k141_552_49
   MetaNetX MNXR105252

118. D-xylose transport via ABC system (XYLabc)
   ATP [cytosol] + H2O [cytosol] + D-Xylose [extracellular space] -> ADP [cytosol] + H+ [cytosol] + Phosphate [cytosol] + D-Xylose [cytosol]
   Genes: k141_552_49 or k141_795_81
   Rhea 29899, 29900; MetaNetX MNXR105268

119. D-xylose transport in via proton symport (XYLt2)
   H+ [extracellular space] + D-Xylose [extracellular space] -> H+ [cytosol] + D-Xylose [cytosol]
   Genes: k141_650_54
   Rhea 28959, 28960; MetaNetX MNXR105271

120. Zinc transport via ABC system (ZNabc), EC 3.6.3.5
   ATP [cytosol] + H2O [cytosol] + Zinc [extracellular space] -> ADP [cytosol] + H+ [cytosol] + Phosphate [cytosol] + Zinc [cytosol]
   Genes: k141_392_28 or k141_822_201 or (k141_822_121 and k141_822_201) or (k141_822_121 and k141_822_201 and k141_822_202)
   Rhea 29795, 29796; MetaNetX MNXR105281

121. Facilitated diffusion (r0963)
   Folate [extracellular space] -> Folate [cytosol]
   Genes: k141_795_178
   MetaNetX MNXR105408

122. Acetoin transport via ABC system (ACTNabc)
   R Acetoin [extracellular space] + ATP [cytosol] + H2O [cytosol] -> R Acetoin [cytosol] + ADP [cytosol] + H+ [cytosol] + Phosphate [cytosol]
   Genes: k141_456_39 or (k141_434_78 and k141_795_82)
   MetaNetX MNXR95424

123. Acetoin efflux  via ABC system (ACTNabc1)
   R Acetoin [cytosol] + ATP [cytosol] + H2O [cytosol] -> R Acetoin [extracellular space] + ADP [cytosol] + H+ [cytosol] + Phosphate [cytosol]
   Genes: k141_434_78 and k141_795_82
   MetaNetX MNXR95425

124. Choline transport via ABC system (CHLabc)
   ATP [cytosol] + Choline [extracellular space] + H2O [cytosol] -> ADP [cytosol] + Choline [cytosol] + H+ [cytosol] + Phosphate [cytosol]
   Genes: k141_279_106 or k141_456_155 or k141_681_337 or (k141_279_106 and k141_279_107 and k141_795_119)
   Rhea 38715, 38716; MetaNetX MNXR96691

125. T00114b (CHLabc_rev)
   ATP [cytosol] + Choline [cytosol] + H2O [cytosol] -> ADP [cytosol] + Choline [extracellular space] + H+ [cytosol] + Phosphate [cytosol]
   Genes: k141_456_155

126. Cobalt (Co+2) transport via diffusion (extracellular to cytoplasm) (COBALTt5)
   Co2+ [cytosol] <-> Co2+ [extracellular space]
   Genes: k141_403_250 or k141_462_28 or k141_650_126
   Rhea 28578, 28579; MetaNetX MNXR96821

127. Cobalt transport via ABC system (COabc)
   ATP [cytosol] + Co2+ [extracellular space] + H2O [cytosol] -> ADP [cytosol] + Co2+ [cytosol] + H+ [cytosol] + Phosphate [cytosol]
   Genes: k141_681_340 or k141_795_299
   Rhea 32779, 32780; MetaNetX MNXR96862

128. Copper transport via ABC system (Cuabc), EC 3.6.3.4
   ATP [cytosol] + Copper [extracellular space] + H2O [cytosol] -> ADP [cytosol] + Copper [cytosol] + H+ [cytosol] + Phosphate [cytosol]
   Genes: k141_403_31
   Rhea 10376, 10377; MetaNetX MNXR96952

129. Copper export via ATPase (Cut1), EC 3.6.3.4
   ATP [cytosol] + Copper [cytosol] + H2O [cytosol] -> ADP [cytosol] + Copper [extracellular space] + H+ [cytosol] + Phosphate [cytosol]
   Genes: k141_403_31
   Rhea 10376, 10377; MetaNetX MNXR96950

130. D-methionine transport via ABC system (METDabc)
   ATP [cytosol] + H2O [cytosol] + D-Methionine [extracellular space] -> ADP [cytosol] + H+ [cytosol] + D-Methionine [cytosol] + Phosphate [cytosol]
   Genes: k141_279_106 or k141_434_78 or k141_456_115 or (k141_279_107 and k141_403_444)
   Rhea 29767, 29768; MetaNetX MNXR101472

131. Methionine antiporter (METte)
   H+ [extracellular space] + D-Methionine [cytosol] -> H+ [cytosol] + D-Methionine [extracellular space]
   Genes: k141_212_48

132. Magnesium transport via ABC system (MG2abc), EC 3.6.3.2
   ATP [cytosol] + H2O [cytosol] + Magnesium [extracellular space] -> ADP [cytosol] + H+ [cytosol] + Magnesium [cytosol] + Phosphate [cytosol]
   Genes: k141_650_126
   Rhea 10260, 10261; MetaNetX MNXR101505

133. Magnesium transport in/out via permease (no H+) (MGt5)
   Magnesium [cytosol] <-> Magnesium [extracellular space]
   Genes: k141_279_91 or k141_395_5 or k141_403_250 or k141_462_28 or k141_650_126
   Rhea 29827, 29828; MetaNetX MNXR101507

134. Manganese transport via ABC system (MNabc), EC 3.6.3.35
   ATP [cytosol] + H2O [cytosol] + Manganese [extracellular space] -> ADP [cytosol] + H+ [cytosol] + Manganese [cytosol] + Phosphate [cytosol]
   Genes: k141_403_42 or k141_822_201 or (k141_822_121 and k141_822_201)
   Rhea 17365, 17366; MetaNetX MNXR101680

135. Mn2t
   2 H+ [extracellular space] + Manganese [cytosol] -> 2 H+ [cytosol] + Manganese [extracellular space]
   Genes: k141_795_136

136. Manganese transport in via proton symport (MNt2)
   H+ [extracellular space] + Manganese [extracellular space] -> H+ [cytosol] + Manganese [cytosol]
   Genes: k141_795_136
   Rhea 29007, 29008; MetaNetX MNXR101681

137. Molybdate transport via ABC system (MOBDabc), EC 3.6.3.29
   ATP [cytosol] + H2O [cytosol] + Molybdate [extracellular space] -> ADP [cytosol] + H+ [cytosol] + Molybdate [cytosol] + Phosphate [cytosol]
   Genes: k141_681_121 or k141_681_340 or k141_747_128 or k141_795_119
   Rhea 22020, 22021; MetaNetX MNXR101689

138. T06232b (MOBDabc_rev), EC 3.6.3.29
   ATP [cytosol] + H2O [cytosol] + Molybdate [cytosol] -> ADP [cytosol] + H+ [cytosol] + Molybdate [extracellular space] + Phosphate [cytosol]
   Genes: k141_747_128

139. Nickel transport via ABC system (NIabc), EC 3.6.3.24
   ATP [cytosol] + H2O [cytosol] + Nickel [extracellular space] -> ADP [cytosol] + H+ [cytosol] + Nickel [cytosol] + Phosphate [cytosol]
   Genes: k141_403_444 or k141_795_178
   Rhea 15557, 15558; MetaNetX MNXR101959

140. Nickel transport in/out via permease(noH+) (NIt5)
   Nickel [cytosol] <-> Nickel [extracellular space]
   Genes: k141_462_28
   Rhea 29831, 29832; MetaNetX MNXR101958

141. D-ribose transport via ABC system (RIBabc), EC 3.6.3.17
   ATP [cytosol] + H2O [cytosol] + D-Ribose [extracellular space] -> ADP [cytosol] + H+ [cytosol] + Phosphate [cytosol] + D-Ribose [cytosol]
   Genes: k141_552_49 or k141_795_178 or k141_795_81 or k141_810_127
   Rhea 29903, 29904; MetaNetX MNXR104034

142. D ribose transport out via ABC system (RIBabc1)
   ATP [cytosol] + H2O [cytosol] + D-Ribose [cytosol] -> ADP [cytosol] + H+ [cytosol] + Phosphate [cytosol] + D-Ribose [extracellular space]
   Genes: k141_552_49
   Rhea 29903, 29904; MetaNetX MNXR104035

Genes: k141_456_39, k141_434_78, k141_795_82, k141_804_30, k141_552_35, k141_681_337, k141_681_340, k141_279_68, k141_650_54, k141_456_27, k141_403_444, k141_795_178, k141_681_180, k141_403_171, k141_392_28, k141_403_31, k141_279_106, k141_456_155, k141_279_107, k141_795_119, k141_403_250, k141_462_28, k141_650_126, k141_795_299, k141_422_41, k141_810_124, k141_403_139, k141_795_216, k141_251_1, k141_426_6, k141_375_26, k141_426_7, k141_434_67, k141_563_5, k141_563_6, k141_795_201, k141_348_1, k141_795_198, k141_822_201, k141_279_114, k141_795_78, k141_810_137, k141_279_108, k141_552_49, k141_795_118, k141_434_4, k141_822_24, k141_650_149, k141_375_240, k141_375_241, k141_650_41, k141_395_87, k141_795_2, k141_403_202, k141_650_107, k141_395_143, k141_395_144, k141_456_115, k141_212_48, k141_279_91, k141_395_5, k141_403_42, k141_822_121, k141_795_136, k141_681_121, k141_747_128, k141_403_241, k141_403_242, k141_403_243, k141_403_245, k141_403_246, k141_650_58, k141_763_44, k141_422_21, k141_395_12, k141_681_361, k141_681_362, k141_681_363, k141_241_4, k141_822_113, k141_375_125, k141_434_68, k141_434_69, k141_434_70, k141_795_81, k141_810_127, k141_462_152, k141_798_45, k141_795_266, k141_822_202